1263758.3 (emmamglass/PATHGENN), a genome-scale metabolic model of Mycoplasmoides pneumoniae 51494: subsystems with one or two reactions
The model file names no subsystems; reactions are grouped by the subsystem or pathway that their identifiers have in BiGG, VMH, KEGG or MetaCyc, so a group may be only a fragment of its pathway.
The model names genes by KEGG entries, such as mdv:C5Q96_00430. These are probably homologs, not this organism's own genes.

Ubiquinone and other terpenoid-quinone biosynthesis
- 2-Oxoglutarate + L-Tyrosine ⇌ L-Glutamate + p-hydroxyphenylpyruvate in the cytosol. Tyrosine Transaminase (EC 2.6.1.1, 2.6.1.5, 2.6.1.57), encoded by mdv:C5Q96_00430.
- mql7 + NADH + H+ ⇌ Menaquinol + NAD in the cytosol. Nadh:Menaquinone Oxidoreductase (EC 1.6.5.2), encoded by smd:Smed_3499.

Phenylalanine, tyrosine and tryptophan biosynthesis
- Oxaloacetate + Pretyrosine ⇌ L-Aspartate + Prephenate in the cytosol. L-arogenate:2-oxoglutarate aminotransferase (EC 2.6.1.57, 2.6.1.78), encoded by mdv:C5Q96_00430.
- Anthranilate + PRPP → N-5-phosphoribosyl-anthranilate + PPi + H+ in the cytosol. ANPRT (EC 2.4.2.18), encoded by daa:AKL17_1428.

Sphingolipid metabolism
- Cerebroside + 5-acetamido-3,5-dideoxy-D-glycero-beta-D-galacto-non-2-ulopyranosonate ⇌ GM4 + H2O in the cytosol. Acylneuraminyl hydrolase (EC 3.2.1.18), encoded by bbp:BBPR_1793.

Fatty Acid Degradation
- Crotonyl-CoA + H2O ⇌ (S)-3-Hydroxybutyryl-CoA in the cytosol. Probable Enoyl-Coa Hydratase/Isomerase (EC 4.2.1.-, 4.2.1.17, 4.2.1.55), encoded by dex:HWD60_13890.
- 1-Alcohol + NAD ⇌ RCHO + NADH + H+ in the cytosol. primary_alcohol:NAD+ oxidoreductase (EC 1.1.1.1, 1.1.1.71), encoded by phb:HYN04_09505.

beta-Alanine metabolism
- 3-Hydroxypropanoyl-CoA ⇌ Acrylyl-CoA + H2O in the cytosol. 3-Hydroxypropionyl-CoA hydro-lyase (EC 4.2.1.116, 4.2.1.17), encoded by dex:HWD60_13890.

unsaturated, even numbered fatty acid beta-oxidation
- 3-Hydroxybutanoyl-CoA ⇌ H2O + Crotonyl-CoA in the cytosol. Atech2 (EC 4.2.1.119, 4.2.1.17, 4.2.1.55), encoded by dex:HWD60_13890.

Citrate cycle (TCA cycle)
- Succinate + Q ⇌ Fumarate + QH2 in the cytosol. Complex_II (EC 1.3.5.1), encoded by lpl:lp_3491.
- ATP + CoA + Succinate ⇌ ADP + Phosphate + Succinyl-CoA in the cytosol. Succinate:CoA ligase (ADP-forming) (EC 6.2.1.5), no gene assigned.

pyruvate fermentation to acetate and lactate I
- NAD + CoA + Pyruvate ⇌ NADH + CO2 + Acetyl-CoA in the cytosol. Pyruvate Dehydrogenase (EC 1.2.1.-, 1.2.1.M10, 1.2.4.1), encoded by mpn:MPN392 or mpn:MPN390 or mpn:MPN391 or mpn:MPN393.

Aminoacyl-tRNA biosynthesis
- L-Glutamine + Glu-tRNA(Gln) + H2O + ATP ⇌ Gln-tRNA(Gln) + ADP + Phosphate + L-Glutamate + H+ in the cytosol. Glu-Trna(Gln):L-Glutamine Amido-Ligase(Adp-Forming) (EC 6.3.5.7), encoded by mpn:MPN238 or dsa:Desal_1564 or mpn:MPN237.
- Asn-tRNA(Asn) + ADP + Phosphate + L-Glutamate + 2 H+ ⇌ Asp-tRNA(Asn) + H2O + ATP + L-Glutamine in the cytosol. Asp-tRNA(Asn):L-glutamine amido-ligase (ADP-forming) (EC 6.3.5.6), encoded by mpn:MPN238 or dsa:Desal_1564 or mpn:MPN237.

Biosynthesis of ansamycins
- ribose-5-phosphate + Aminofructose 6-phosphate ⇌ Iminoerythrose 4-phosphate + Sedoheptulose7-phosphate in the cytosol. 1-deoxy-1-imino-D-erythrose 4-phosphate synthase (EC 2.2.1.1), encoded by mpn:MPN082.

Carbon fixation in photosynthetic organisms
- D-fructose-6-phosphate + Glyceraldehyde3-phosphate ⇌ D-Erythrose4-phosphate + D-Xylulose5-phosphate in the cytosol. Transketolase, Putative (EC 2.2.1.1), encoded by mpn:MPN082.
- Glycerone-phosphate + D-Erythrose4-phosphate ⇌ Sedoheptulose 1,7-bisphosphate in the cytosol. Sedoheptulose 1,7-Bisphosphate D-Glyceraldehyde-3-Phosphate-Lyase (EC 4.1.2.-, 4.1.2.13), encoded by mpn:MPN025.

Styrene degradation
- Acrylamide + H2O → Acrylate + NH3 in the cytosol. Acrylamidase (EC 3.5.1.4), encoded by lagg:B0E33_10030.

Tryptophan metabolism
- Indole-3-acetamide + H2O → Indoleacetate + NH3 in the cytosol. Indole Acetamide Hydrolase (EC 3.5.1.4), encoded by lagg:B0E33_10030.

Aminobenzoate degradation
- Benzamide + H2O → Benzoate + NH3 in the cytosol. Acylamide aminohydrolase (EC 3.5.1.4), encoded by lagg:B0E33_10030.

Lipoic acid metabolism
- (R)-Lipoic acid + ATP → PPi + Lipoyl-AMP in the cytosol. ATP:lipoate adenylyltransferase (EC 2.7.7.63), encoded by mpn:MPN389.
- Lipoyl-AMP + Apoprotein ⇌ Protein N6-(lipoyl)lysine + AMP + 2 H+ in the cytosol. rxn07585 (EC 2.7.7.63), encoded by mpn:MPN389.

Starch and sucrose metabolism
- Maltose + Protein N-pros-phosphohistidine ⇌ maltose-6-phosphate + Protein histidine in the cytosol. Protein-N(pai)-phosphohistidine:sugar N(pai)-phosphotransferase (EC 2.7.1.69), encoded by sply:Q5A_010075.

molybdenum cofactor biosynthesis
- Molybdate + 5'-O-{[({[(5aR,8R,9aR)-2-amino-4-oxo-6-sulfanyl-7-sulfido-3,5,5a,8,9a,10-hexahydro-4H-pyrano[3,2-g]pteridin-8-yl]methoxy}phosphinato)oxy]phosphinato}adenosine + H+ ⇌ Mo-molybdopterin + H2O + AMP in the cytosol. Adenylyl-Molybdopterin:Molybdate Molybdate Transferase (Amp-Forming) (EC 2.10.1.1), encoded by aai:AARI_04680 or iva:Isova_2221.

Metabolism of xenobiotics by cytochrome P450
- Chloral hydrate + NADH + H+ ⇌ Trichloroethanol + H2O + NAD in the cytosol. Trichloroethanol:NAD+ oxidoreductase (EC 1.1.1.1), encoded by phb:HYN04_09505.

Chloroalkane and chloroalkene degradation
- cis-3-Chloro-2-propene-1-ol + NAD ⇌ cis-3-Chloroallyl aldehyde + NADH + H+ in the cytosol. cis-3-Chloro-2-propene-1-ol:NAD+ oxidoreductase (EC 1.1.1.1), encoded by phb:HYN04_09505.
- Formaldehyde + H2O + NAD ⇌ Formate + NADH + 2 H+ in the cytosol. Formaldehyde dehydrogenase (EC 1.2.1.46), encoded by strd:NI25_19920.

Naphthalene degradation
- (2-Naphthyl)methanol + NAD ⇌ 2-Naphthaldehyde + NADH + H+ in the cytosol. Alcohol:Nad+ Oxidoreductase (EC 1.1.1.1), encoded by phb:HYN04_09505.
- 1-Naphthalenemethanol + NAD ⇌ 1-Naphthaldehyde + NADH + H+ in the cytosol. 1-Hydroxymethylnaphthalene:Nad+ Oxidoreductase (EC 1.1.1.1), encoded by phb:HYN04_09505.

Tyrosine metabolism
- 3,4-Dihydroxymandelaldehyde + NADH + H+ ⇌ 3,4-Dihydroxyphenylethyleneglycol + NAD in the cytosol. 3,4-Dihydroxyphenylglycolaldehyde Reductase (EC 1.1.1.1), encoded by phb:HYN04_09505.
- 2 p-hydroxyphenylpyruvate + O2 → 2 4-Hydroxyphenylacetate + 2 CO2 in the cytosol. 4-Hydroxyphenylpyruvate:oxygen oxidoreductase (decarboxylating) (EC 1.2.3.13), no gene assigned.

Retinol metabolism
- Retinol + NAD ⇌ Retinal + NADH + H+ in the cytosol. Retinol Dehydrogenase (EC 1.1.1.1, 1.1.1.105), encoded by phb:HYN04_09505.

Nitrogen metabolism
- Carbamate + ATP ⇌ ADP + Carbamoylphosphate in the cytosol. ATP:carbamate phosphotransferase (EC 2.7.2.2), encoded by mpn:MPN307 or haxi:HAALTHF_04080n.

Ascorbate and aldarate metabolism
- L-Ascorbate + Protein N-pros-phosphohistidine ⇌ L-Ascorbate 6-phosphate + Protein histidine in the cytosol. rxn07486 (EC 2.7.1.69), encoded by mpn:MPN495 or mpn:MPN496 or mpn:MPN494.

Glyoxylate and dicarboxylate metabolism
- NAD + Glycine + Tetrahydrofolate ⇌ NADH + CO2 + NH3 + 5-10-Methylenetetrahydrofolate in the cytosol. Aminomethyltransferase (EC 1.4.4.2, 1.8.1.4, 2.1.2.10), encoded by mpn:MPN390.
- Isocitrate ⇌ Glyoxalate + Succinate in the cytosol. Isocitrate Glyoxylate-Lyase (Succinate-Forming) (EC 4.1.3.1), no gene assigned.

superpathway of cytosolic glycolysis (plants), pyruvate dehydrogenase and TCA cycle
- NAD + CoA + 2-Oxoglutarate ⇌ Succinyl-CoA + NADH + CO2 in the cytosol. 2-Oxoglutarate dehydrogenase complex (EC 1.2.1.M9, 1.2.4.2, 1.8.1.4), encoded by mpn:MPN390.

Peptidoglycan biosynthesis
- UDP-N-acetylmuramoyl-L-alanyl-D-glutamyl-L-lysine + ATP + Ala-Ala ⇌ UDP-N-acetylmuramoyl-L-alanyl-D-glutamyl-L-lysyl-D-alanyl-D-alanine + ADP + Phosphate + H+ in the cytosol. Udp-N-Acetylmuramoyl-L-Alanyl-D-Glutamyl-L-Lysine:Alanyl-D-Alanine Ligase (Adp-Forming) (EC 6.3.2.10), encoded by thu:AC731_011185.

Sulfur metabolism
- H2O + 3-phosphoadenylylsulfate → Phosphate + APS in the cytosol. 3'-Phospho-5'-Adenylyl Sulfate 3'-Phosphohydrolase (EC 3.1.3.7), encoded by mpn:MPN549 or mpn:MPN140.
- O2 + MTTL + H2O → H2O2 + Formaldehyde + H+ + H2S in the cytosol. Methanethiol:oxygen oxidoreductase (EC 1.8.3.4), no gene assigned.

Taurine and hypotaurine metabolism
- Acetate + ATP ⇌ Acetylphosphate + ADP in the cytosol. Acetate Kinase (Ec:2.7.2.1) (EC 2.7.2.15), encoded by mpn:MPN533.
- Phosphate + Acetyl-CoA ⇌ CoA + Acetylphosphate in the cytosol. Acetyl-Coa:Phosphate Acetyltransferase (EC 2.3.1.8), encoded by mpj:MPNE_0501.

Alanine, aspartate and glutamate metabolism
- H2O + L-Glutamine → NH3 + L-Glutamate in the cytosol. GLUN (EC 3.5.1.2, 3.5.1.38, 6.3.5.4), encoded by haxi:HAALTHF_04080n.
- 2 H2O + NADP + 1-Pyrroline-5-carboxylate ⇌ NADPH + L-Glutamate + H+ in the cytosol. (S)-1-Pyrroline-5-Carboxylate:Nadp+ Oxidoreductase (EC 1.5.1.12), no gene assigned.

Vitamin B6 metabolism
- 3-Amino-2-oxopropyl phosphate + 1-deoxy-D-xylulose5-phosphate → Pyridoxine phosphate + 2 H2O + Phosphate + H+ in the cytosol. pyridoxine 5'-phosphate synthase (EC 2.6.99.2), encoded by tmai:FVE67_08010.

N-Glycan biosynthesis
- GDP-mannose + Dolichyl phosphate + H+ ⇌ Dolichyl phosphate D-mannose + GDP in the cytosol. GDPmannose:dolichyl-phosphate O-beta-D-mannosyltransferase (EC 2.4.1.83), encoded by nir:NSED_09940.

Terpenoid backbone biosynthesis
- 2-C-methyl-D-erythritol2-4-cyclodiphosphate + CMP → 2-phospho-4--cytidine5-diphospho-2-C-methyl-D-erythritol in the cytosol. 2-C-methyl-D-erythritol 2,4-cyclodiphosphate synthase (EC 4.6.1.12), encoded by tta:Theth_0375.

glycerol degradation V
- Glycerone + Phosphoenolpyruvate → Pyruvate + Glycerone-phosphate in the cytosol. Phosphoenolpyruvate:glycerone phosphotransferase (EC 2.7.1.121), encoded by amy:ADJ76_02425.

nitrogen fixation II (flavodoxin)
- N2 + 4 Reduced-flavodoxins + 16 H2O + 16 ATP ⇌ H2 + 4 Oxidized-flavodoxins + 16 ADP + 16 Phosphate + 2 NH3 + 6 H+ in the cytosol. rxn46323_c (EC 1.19.6.1), no gene assigned.
- H2O + ATP + 7 H+ + N2 + 6 Reduced-flavodoxins ⇌ ADP + Phosphate + 2 NH3 + 6 Oxidized-flavodoxins in the cytosol. Reduced Flavodoxin:Dinitrogen Oxidoreductase (Atp-Hydrolysing) (EC 1.19.6.1), no gene assigned.

Valine, leucine and isoleucine biosynthesis
- Pyruvate + H+ + 2-Oxobutyrate ⇌ CO2 + 2-Aceto-2-hydroxybutanoate in the cytosol. Pyruvate:2-Oxobutanoate Acetaldehydetransferase (Decarboxylating) (EC 2.2.1.6), no gene assigned.

archaetidylserine and archaetidylethanolamine biosynthesis
- 16 Oxidized-ferredoxins + (2S)-2,3-bis{[(3R,7R,11R)-3,7,11,15-tetramethylhexadecyl]oxy}propyl phosphate ⇌ 2,3-Bis-O-(geranylgeranyl)glycerol 1-phosphate + 16 Reduced-ferredoxins + 16 H+ in the cytosol. rxn45744_c, no gene assigned.
- 8 NAD(P)+ + (2S)-2,3-bis{[(3R,7R,11R)-3,7,11,15-tetramethylhexadecyl]oxy}propyl phosphate ⇌ 8 H+ + 2,3-Bis-O-(geranylgeranyl)glycerol 1-phosphate + 8 NADH-P-OR-NOP in the cytosol. rxn46348_c (EC 1.3.1.101), no gene assigned.

oxalate degradation I
- Oxalate + 2 Oxidized-ferredoxins ⇌ 2 CO2 + 2 Reduced-ferredoxins in the cytosol. rxn45616_c (EC 1.2.7.10), no gene assigned.

Streptomycin biosynthesis
- Glucose-1-phosphate ⇌ beta-D-Glucose 6-phosphate in the cytosol. Alpha-D-Glucose 1,6-Phosphomutase (EC 5.4.2.2), no gene assigned.

4-aminophenol degradation
- p-Aminophenol + H2O + H+ ⇌ Quinol + NH3 in the cytosol. benzene-1,4-diol synthase (EC 3.5.4.-), no gene assigned.

hydrogen production I
- NAD + 2 H2 + 2 Oxidized-ferredoxins ⇌ NADH + 3 H+ + 2 Reduced-ferredoxins in the cytosol. bifurcating [FeFe] hydrogenase (EC 1.12.1.4), no gene assigned.

iron reduction and absorption
- 2 Fe2+ [extracellular] ⇌ 2 Fe2+ [cytosol]. RXN-9458.ce, no gene assigned.

dimethyl sulfide biosynthesis from methionine
- H2O + L-Methionine → NH3 + 2-Oxobutyrate + MTTL in the cytosol. Methionine G-Lyase (EC 4.4.1.11), no gene assigned.

L-lysine degradation IX
- Pyruvate + L-Lysine ⇌ Allysine + L-Alanine in the cytosol. L-Lysine:Pyruvate Aminotransferase, no gene assigned.

Bisphenol degradation
- H2O + 4-Hydroxyphenylacetate ⇌ Acetate + Quinol in the cytosol. 4-Hydroxyphenylacetate Hydrolase (EC 3.1.1.-, 3.1.1.2), no gene assigned.

nitrite-dependent anaerobic methane oxidation
- 2 NO ⇌ O2 + N2 in the cytosol. R09996, no gene assigned.

L-lysine degradation XI (mammalian)
- H2O + Allysine + NAD(P)+ ⇌ 2 H+ + L-2-Aminoadipate + NADH-P-OR-NOP in the cytosol. L-Alpha-Aminoadipate Delta-Semialdehyde:Nad+ Oxidoreductase (EC 1.2.1.31), no gene assigned.

L-methionine biosynthesis IV (archaea)
- 3 H+ + H2S + L-Aspartate4-semialdehyde + 2 Reduced-ferredoxins ⇌ H2O + Homocysteine + 2 Oxidized-ferredoxins in the cytosol. rxn41427_c (EC 2.8.1.m), no gene assigned.

formaldehyde assimilation I (serine pathway)
- 2 H2O + Acetyl-CoA → CoA + Glyoxalate + 5 H+ in the cytosol. RXN-2802, no gene assigned.

superpathway of phospholipid biosynthesis I (bacteria)
- Glycerol-3-phosphate + strcoa ⇌ CoA + 1-octadecanoyl-sn-glycerol 3-phosphate in the cytosol. Acyl-Coa:Sn-Glycerol-3-Phosphate 1-O-Acyltransferase (EC 2.3.1.15), no gene assigned.